Cardiolipin Biosynthesis CL(8:0/19:0/20:0/a-25:0) (SMP0245243)

Organism: Homo sapiens
Category: Metabolite Pathway / Metabolic

Summary
Cardiolipin (CL) is an important component of the inner mitochondrial membrane where it constitutes about 20% of the total lipid composition. It is essential for the optimal function of numerous enzymes that are involved in mitochondrial energy metabolism (Wikipedia). Cardiolipin biosynthesis occurs mainly in the mitochondria, but there also exists an alternative synthesis route for CDP-diacylglycerol that takes place in the endoplasmic reticulum. This second route may supplement this pathway. All membrane-localized enzymes are coloured dark green in the image. First, dihydroxyacetone phosphate (or glycerone phosphate) from glycolysis is used by the cytosolic enzyme glycerol-3-phosphate dehydrogenase [NAD(+)] to synthesize sn-glycerol 3-phosphate. Second, the mitochondrial outer membrane enzyme glycerol-3-phosphate acyltransferase esterifies an acyl-group to the sn-1 position of sn-glycerol 3-phosphate to form 1-acyl-sn-glycerol 3-phosphate (lysophosphatidic acid or LPA). Third, the enzyme 1-acyl-sn-glycerol-3-phosphate acyltransferase converts LPA into phosphatidic acid (PA or 1,2-diacyl-sn-glycerol 3-phosphate) by esterifying an acyl-group to the sn-2 position of the glycerol backbone. PA is then transferred to the inner mitochondrial membrane to continue cardiolipin synthesis. Fourth, magnesium-dependent phosphatidate cytidylyltransferase catalyzes the conversion of PA into CDP-diacylglycerol. Fifth, CDP-diacylglycerol--glycerol-3-phosphate 3-phosphatidyltransferase synthesizes phosphatidylglycerophosphate (PGP). Sixth, phosphatidylglycerophosphatase and protein-tyrosine phosphatase dephosphorylates PGP to form phosphatidylglycerol (PG). Last, cardiolipin synthase catalyzes the synthesis of cardiolipin by transferring a phosphatidyl group from a second CDP-diacylglycerol to PG. It requires a divalent metal cation cofactor.

Reactions among these elements
1. Dihydroxyacetone phosphate + NADH => Glycerol 3-phosphate + NAD; enzyme: Glycerol-3-phosphate dehydrogenase [NAD(+)], cytoplasmic (GPD1)
2. Octanoyl-CoA + Glycerol 3-phosphate => Coenzyme A + LysoPA(8:0/0:0); enzyme: Glycerol-3-phosphate acyltransferase (GPAM)
3. LysoPA(8:0/0:0) + Nonadecanoyl-CoA => Coenzyme A + PA(8:0/19:0); enzyme: 1-Acyl-sn-glycerol-3-phosphate acyltransferase epsilon

Proteins
Glycerol-3-phosphate dehydrogenase [NAD(+)], cytoplasmic (GPD1, P21695); 1-Acyl-sn-glycerol-3-phosphate acyltransferase epsilon (AGPAT5, Q9NUQ2); Phosphatidate cytidylyltransferase 2 (CDS2, O95674); CDP-diacylglycerol--glycerol-3-phosphate 3-phosphatidyltransferase, mitochondrial (PGS1, Q32NB8); Phosphatidylglycerophosphatase and protein-tyrosine phosphatase 1 (PTPMT1, Q8WUK0); Cardiolipin synthase (CRLS1, Q9UJA2); Glycerol-3-phosphate acyltransferase

Genes in the diagram
GPAM

Metabolites
Coenzyme A; Cytidine monophosphate; Cytidine triphosphate; Dihydroxyacetone phosphate; Glycerol 3-phosphate; Hydrogen Ion; LysoPA(8:0/0:0); NAD; NADH; Nonadecanoyl-CoA; Octanoyl-CoA; PA(8:0/19:0); PG(16:0/16:0); Phosphate; Pyrophosphate; Water

References
PMID 16678169, PMID 21173190, PMID 22409430, PMID 18238778, PMID 16460752, PMID 24549054, PMID 7772607, PMID 14702039, PMID 17974005